AGORA2 Streptococcus pneumoniae EU NP01: genome-scale metabolic model of Streptococcus pneumoniae EU NP01 (version 2.01)
AGORA2 reconstructs the metabolism of human-associated microbes: drafts from KBase/ModelSEED refined with the DEMETER pipeline (Heinken et al. 2023, PMID 36658342).

The model has 1102 reactions, 950 metabolites and 645 genes. Metabolites by compartment: cytosol 806, extracellular space 144.

Subsystems (reactions, genes):
- Exchange/demand reaction: 158, 111
- Transport, extracellular: 140, 120
- Glycerophospholipid metabolism: 123, 15
- Fatty acid synthesis: 92, 3
- Nucleotide interconversion: 54, 26
- Cell wall biosynthesis: 52, 20
- Glycolysis/gluconeogenesis: 30, 30
- Valine, leucine, and isoleucine metabolism: 22, 12
- Folate metabolism: 22, 17
- Pyrimidine synthesis: 22, 17
- Ubiquinone and other terpenoid-quinone biosynthesis: 21, 1
- Starch and sucrose metabolism: 20, 9
- Methionine and cysteine metabolism: 18, 20
- Peptide metabolism: 18, 2
- Pentose phosphate pathway: 18, 16
- Pyruvate metabolism: 15, 18
- Aminosugar metabolism: 14, 20
- Arginine and proline metabolism: 13, 9
- Glycine, serine, alanine, and threonine metabolism: 12, 10
- Vitamin B12 metabolism: 11, 1
- Purine synthesis: 11, 10
- Vitamin B2 metabolism: 11, 9
- Phenylalanine metabolism: 11, 12
- NAD metabolism: 11, 9
- Galactose metabolism: 10, 14
- CoA synthesis: 9, 12
- Terpenoid backbone biosynthesis: 9, 1
- Thiamine metabolism: 9, 12
- Lysine metabolism: 8, 8
- Alanine and aspartate metabolism: 8, 8
- Tryptophan metabolism: 8, 11
- Fructose and mannose metabolism: 8, 8
- Plant polysaccharide degradation: 8, 1
- Purine catabolism: 7, 6
- Heme synthesis: 7, 2
- Pentose and glucuronate interconversions: 6, 4
- Glutamate metabolism: 6, 5
- Pyrimidine catabolism: 6, 5
- Glutathione metabolism: 5, 3
- Drug metabolism: 5, 3
- Squalene and cholesterol synthesis: 5, 5
- Nucleotide salvage pathway: 4, 4
- Reactions with no subsystem: 4, 4
- Urea cycle: 4, 2
- Vitamin B6 metabolism: 3, 4
- Tetrahydrobiopterin metabolism: 3, 2
- Cholesterol metabolism: 3, 2
- Hyaluronan metabolism: 3, 0
- Inositol phosphate metabolism: 3, 1
- Propanoate metabolism: 3, 4
- Tyrosine metabolism: 3, 4
- Butanoate metabolism: 2, 5
- Fatty acid oxidation: 2, 3
- Citric acid cycle: 2, 0
- Nucleotide sugar metabolism: 2, 2
- Lipopolysaccharide biosynthesis: 2, 2
- tRNA Charging: 2, 1
- ROS detoxification: 2, 2
- Benzoate degradation: 1, 1
- Ascorbate and aldarate metabolism: 1, 1
- Biotin metabolism: 1, 3
- Miscellaneous: 1, 1
- Biosynthesis of siderophore group nonribosomal peptides: 1, 1
- Glyoxylate and dicarboxylate metabolism: 1, 1
- Oxidative phosphorylation: 1, 1
- Lipoate metabolism: 1, 2
- Others: 1, 2
- Sulfur metabolism: 1, 2
- Methane metabolism: 1, 0
- Unassigned: 1, 3